One subsystem of 47715.587 (emmamglass/ProbioticsAndWomensHealth), a genome-scale metabolic model of Lacticaseibacillus rhamnosus: 17 reactions and 19 genes.
The model file names no subsystems; reactions are grouped by the subsystem or pathway that their identifiers have in BiGG, VMH, KEGG or MetaCyc, so a group may be only a fragment of its pathway.
Gene identifiers with a prefix, such as lrh:LGG_02723, appear to be sequence matches in KEGG and can belong to other species.

1. L-ribulose-5-phosphate 4-epimerase, EC 5.1.3.4
   L-ribulose-5-phosphate <=> D-Xylulose5-phosphate  (cytosol)
   Genes: lrh:LGG_02723

2. Xylulokinase, EC 2.7.1.17
   ATP + D-Lyxulose <=> ADP + H+ + D-Xylulose5-phosphate  (cytosol)
   Genes: lrl:LC705_00181 or lrh:LGG_02743 or str:Sterm_3156

3. ATP:3-dehydro-L-gulonate 6-phosphotransferase, EC 2.7.1.53
   3-Dehydro-L-gulonate + ATP <=> 3-keto-L-gulonate-6-phosphate + ADP + H+  (cytosol)
   Genes: lrl:LC705_00398

4. 3-dehydro-L-gulonate-6-phosphate carboxy-lyase, EC 4.1.1.85
   3-keto-L-gulonate-6-phosphate + H+ => CO2 + L-Xylulose 5-phosphate  (cytosol)
   Genes: lrh:LGG_02728

5. ATP:L-xylulose 5-phosphotransferase, EC 2.7.1.53
   L-Lyxulose + ATP <=> L-Xylulose 5-phosphate + ADP + H+  (cytosol)
   Genes: lrl:LC705_00398

6. Ribulose Phosphate 3 Epimerase, EC 5.-.-.-, 5.1.3.1, 5.1.3.22
   L-ribulose-5-phosphate <=> L-Xylulose 5-phosphate  (cytosol)
   Genes: lrh:LGG_02725

7. Atp:L-Xylulose 1-Phosphotransferase, EC 2.7.1.5
   ATP + L-Lyxulose <=> L-Xylulose 1-phosphate + ADP + H+  (cytosol)
   Genes: lrl:LC705_02673 or lrh:LGG_02684

8. L-Xylulose 1-Phosphate Glycolaldehyde-Lyase (Glycerone-Phosphate-Forming), EC 4.1.2.19
   L-Xylulose 1-phosphate <=> Glycolaldehyde + Glycerone-phosphate  (cytosol)
   Genes: lro:LOCK900_2668 or lrg:LRHM_1907

9. D-mannonate hydro-lyase, EC 4.2.1.8
   D-Mannonate => H2O + 2-keto-3-deoxygluconate  (cytosol)
   Genes: lrh:LGG_00056

10. 2-Dehydro-3-deoxy-D-gluconate:NAD+ 5-oxidoreductase, EC 1.1.1.125, 1.1.1.127
   NAD + 2-keto-3-deoxygluconate <=> 2,5-Diketo-3-deoxy-D-gluconate + NADH + H+  (cytosol)
   Genes: lrl:LC705_02692

11. 5-Dehydro-4-deoxy-D-glucuronate ketol-isomerase, EC 5.3.1.17
   5-Dehydro-4-deoxy-D-glucuronate <=> 2,5-Diketo-3-deoxy-D-gluconate  (cytosol)
   Genes: lrl:LC705_02691

12. D-Galacturonate aldose-ketose-isomerase, EC 5.3.1.12
   galacturonate <=> D-Tagaturonate  (cytosol)
   Genes: lro:LOCK900_0050

13. 2,3-cis-polyol(DPN) dehydrogenase (C3-5), EC 1.1.1.9
   Xylitol + NAD <=> D-Lyxulose + NADH + H+  (cytosol)
   Genes: bthv:CQJ30_17440

14. GALU, EC 2.7.7.9
   UTP + Glucose-1-phosphate <=> PPi + UDP-glucose  (cytosol)
   Genes: lro:LOCK900_1029

15. beta-D-glucuronoside glucuronosohydrolase, EC 3.2.1.31
   Glucuronide + H2O <=> Alcohol + beta-D-Glucuronic acid  (cytosol)
   Genes: lrg:LRHM_0050

16. D-glucuronate aldose-ketose-isomerase, EC 5.3.1.12
   beta-D-Glucuronic acid <=> D-Fructuronate  (cytosol)
   Genes: lro:LOCK900_0050

17. D-Mannonate:NAD+ 5-oxidoreductase, EC 1.1.1.57
   D-Mannonate + NAD <=> NADH + H+ + D-Fructuronate  (cytosol)
   Genes: lro:LOCK900_0052

Genes: lrh:LGG_02723, lrl:LC705_00398, lrl:LC705_02673, lrh:LGG_02684, lro:LOCK900_2668, lrg:LRHM_1907, lrh:LGG_02728, lrh:LGG_00056, lro:LOCK900_0050, bthv:CQJ30_17440, lrl:LC705_00181, lrh:LGG_02743, str:Sterm_3156, lro:LOCK900_1029, lrl:LC705_02692, lrg:LRHM_0050, lrh:LGG_02725, lrl:LC705_02691, lro:LOCK900_0052

Subsystem: Pentose and glucuronate interconversions